# Metabolic pathways - Devosia sp. MC521 (part 2 of 6)
KEGG pathway devo01100
Organism: Devosia sp. MC521 (Prokaryotes > Bacteria > Alphaproteobacteria > Devosia)
The steps and any description are KEGG's general ones. This genome's genes are matched to them by orthology.

Tryptophan biosynthesis, chorismate => tryptophan (module M00023, complete in this genome):
2. Anthranilate <=> N-(5-Phospho-D-ribosyl)anthranilate. N-(5-Phospho-D-ribosyl)anthranilate + Diphosphate <=> Anthranilate + 5-Phospho-alpha-D-ribose 1-diphosphate (R01073, EC 2.4.2.18). Catalysed by anthranilate phosphoribosyltransferase: trpD (H4N61_07900).
3. N-(5-Phospho-D-ribosyl)anthranilate <=> 1-(2-Carboxyphenylamino)-1-deoxy-D-ribulose 5-phosphate (R03509, EC 5.3.1.24). Catalysed by phosphoribosylanthranilate isomerase: H4N61_17835.
4. 1-(2-Carboxyphenylamino)-1-deoxy-D-ribulose 5-phosphate <=> Indoleglycerol phosphate. 1-(2-Carboxyphenylamino)-1-deoxy-D-ribulose 5-phosphate <=> Indoleglycerol phosphate + CO2 + H2O (R03508, EC 4.1.1.48). Catalysed by indole-3-glycerol phosphate synthase: trpC (H4N61_07895).
5. Indoleglycerol phosphate <=> L-Tryptophan. L-Serine + Indoleglycerol phosphate <=> L-Tryptophan + D-Glyceraldehyde 3-phosphate + H2O (R02722, EC 4.2.1.20). Catalysed by tryptophan synthase alpha chain: H4N61_17845; tryptophan synthase beta chain: trpB (H4N61_17840).

Glyoxylate cycle (module M00012, complete in this genome):
1. Acetyl-CoA + Oxaloacetate <=> Citrate. Reaction R00351 (gltA, prpC), as in step 1 of module M00009.
2. Citrate <=> cis-Aconitate. Reaction R01325 (acnA), as in step 2 of module M00009.
3. cis-Aconitate <=> Isocitrate. Reaction R01900 (acnA), as in step 2 of module M00009.
4. Isocitrate <=> Glyoxylate. Isocitrate <=> Succinate + Glyoxylate (R00479, EC 4.1.3.1). Catalysed by isocitrate/methylisocitrate lyase: aceA.
5. Acetyl-CoA + Glyoxylate <=> (S)-Malate. (S)-Malate + CoA <=> Acetyl-CoA + H2O + Glyoxylate (R00472, EC 2.3.3.9). Catalysed by malate synthase: H4N61_13075.
6. (S)-Malate <=> Oxaloacetate. Reaction R00342 (mdh), as in step 10 of module M00009.

Pyrimidine deoxyribonucleotide biosynthesis, UDP => dTTP (module M00938, complete in this genome):
1. UDP <=> dUDP. Reaction R02018 (H4N61_08865, nrdE, nrdF), as in step 7 of module M00053.
2. dUDP <=> dUTP. Reaction R02331 (ndk), as in step 8 of module M00053.
3. dUTP <=> dUMP. dUTP + H2O <=> dUMP + Diphosphate (R02100, EC 3.6.1.23). Catalysed by dUTP diphosphatase: dut (H4N61_18230).
4. dUMP <=> dTMP. dUMP + 5,10-Methylenetetrahydrofolate <=> Dihydrofolate + dTMP (R02101, EC 2.1.1.45). Catalysed by thymidylate synthase: H4N61_11745.
5. dTMP <=> dTDP. ATP + dTMP <=> ADP + dTDP (R02094, EC 2.7.4.9). Catalysed by dTMP kinase: H4N61_07995.
6. dTDP <=> dTTP. ATP + dTDP <=> ADP + dTTP (R02093, EC 2.7.4.6). Catalysed by nucleoside-diphosphate kinase: ndk.

Adenine ribonucleotide degradation, AMP => Urate (module M00958, complete in this genome):
1. AMP <=> IMP. Reaction R00181. No gene is listed for this step.
2. IMP <=> Inosine. IMP + H2O <=> Inosine + Orthophosphate (R01126, EC 3.1.3.5). Catalysed by 5'/3'-nucleotidase: surE (H4N61_06860); 5'-nucleotidase / UDP-sugar diphosphatase: H4N61_13205.
3. From the substrate of step 1: AMP <=> Adenosine. AMP + H2O <=> Adenosine + Orthophosphate (R00183, EC 3.1.3.5). Catalysed by 5'/3'-nucleotidase: surE; 5'-nucleotidase / UDP-sugar diphosphatase: H4N61_13205.
4. Adenosine <=> Inosine. Adenosine + H2O <=> Inosine + Ammonia (R01560, EC 3.5.4.4). Catalysed by purine-nucleoside/S-methyl-5'-thioadenosine phosphorylase / adenosine deaminase: pgeF (H4N61_12840).
5. Inosine <=> Hypoxanthine. Inosine + Orthophosphate <=> Hypoxanthine + alpha-D-Ribose 1-phosphate (R01863, EC 2.4.2.1). Catalysed by purine-nucleoside phosphorylase: deoD (H4N61_17200); purine-nucleoside/S-methyl-5'-thioadenosine phosphorylase / adenosine deaminase: pgeF.
6. Hypoxanthine <=> Xanthine. Hypoxanthine + NAD+ + H2O <=> Xanthine + NADH + H+ (R01768, EC 1.17.1.4). Catalysed by xanthine dehydrogenase small subunit: xdhA (H4N61_13120); xanthine dehydrogenase large subunit: xdhB (H4N61_13115).
7. Xanthine <=> Urate. Xanthine + NAD+ + H2O <=> Urate + NADH + H+ (R02103, EC 1.17.1.4). Catalysed by xanthine dehydrogenase small subunit: xdhA; xanthine dehydrogenase large subunit: xdhB.

Ornithine biosynthesis, glutamate => ornithine (module M00028, complete in this genome):
1. L-Glutamate <=> N-Acetyl-L-glutamate. Acetyl-CoA + L-Glutamate <=> CoA + N-Acetyl-L-glutamate (R00259, EC 2.3.1.1). Catalysed by glutamate N-acetyltransferase / amino-acid N-acetyltransferase: argJ (H4N61_15605).
2. N-Acetyl-L-glutamate <=> N-Acetyl-L-glutamate 5-phosphate. ATP + N-Acetyl-L-glutamate <=> ADP + N-Acetyl-L-glutamate 5-phosphate (R02649, EC 2.7.2.8). Catalysed by acetylglutamate kinase: argB (H4N61_14035).
3. N-Acetyl-L-glutamate 5-phosphate <=> N-Acetyl-L-glutamate 5-semialdehyde. N-Acetyl-L-glutamate 5-semialdehyde + Orthophosphate + NADP+ <=> N-Acetyl-L-glutamate 5-phosphate + NADPH + H+ (R03443, EC 1.2.1.38). Catalysed by N-acetyl-gamma-glutamyl-phosphate reductase: argC (H4N61_17195).
4. N-Acetyl-L-glutamate 5-semialdehyde <=> N-Acetylornithine. N-Acetylornithine + 2-Oxoglutarate <=> N-Acetyl-L-glutamate 5-semialdehyde + L-Glutamate (R02283, EC 2.6.1.11). Catalysed by acetylornithine/N-succinyldiaminopimelate aminotransferase: H4N61_01230.
5. N-Acetylornithine <=> L-Ornithine. N-Acetylornithine + L-Glutamate <=> L-Ornithine + N-Acetyl-L-glutamate (R02282, EC 2.3.1.35). Catalysed by glutamate N-acetyltransferase / amino-acid N-acetyltransferase: argJ.

Guanine ribonucleotide biosynthesis, IMP => GDP,GTP (module M00050, complete in this genome):
1. IMP <=> Xanthosine 5'-phosphate. IMP + NAD+ + H2O <=> Xanthosine 5'-phosphate + NADH + H+ (R01130, EC 1.1.1.205). Catalysed by IMP dehydrogenase: guaB (H4N61_04690).
2. Xanthosine 5'-phosphate <=> GMP. ATP + Xanthosine 5'-phosphate + Ammonia <=> AMP + Diphosphate + GMP (R01230, EC 6.3.5.2). Catalysed by GMP synthase (glutamine-hydrolysing): guaA (H4N61_04715). Alternatively: ATP + Xanthosine 5'-phosphate + L-Glutamine + H2O <=> AMP + Diphosphate + GMP + L-Glutamate (R01231, EC 6.3.5.2). Catalysed by GMP synthase (glutamine-hydrolysing): guaA.
3. GMP <=> GDP. ATP + GMP <=> ADP + GDP (R00332, EC 2.7.4.8). Catalysed by guanylate kinase: gmk (H4N61_04815).
4. GDP <=> GTP. ATP + GDP <=> ADP + GTP (R00330, EC 2.7.4.6). Catalysed by nucleoside-diphosphate kinase: ndk.

Pyrimidine ribonucleotide biosynthesis, UMP => UDP/UTP,CDP/CTP (module M00052, complete in this genome):
1. UMP <=> UDP. ATP + UMP <=> ADP + UDP (R00158, EC 2.7.4.22). Catalysed by uridylate kinase: H4N61_07715.
2. UDP <=> UTP. ATP + UDP <=> ADP + UTP (R00156, EC 2.7.4.6). Catalysed by nucleoside-diphosphate kinase: ndk.
3. UTP <=> CTP. ATP + UTP + Ammonia <=> ADP + Orthophosphate + CTP (R00571, EC 6.3.4.2). Catalysed by CTP synthase: H4N61_07930. Alternatively: ATP + UTP + L-Glutamine + H2O <=> ADP + Orthophosphate + CTP + L-Glutamate (R00573, EC 6.3.4.2). Catalysed by CTP synthase: H4N61_07930.
4. CTP <=> CDP. ATP + CDP <=> ADP + CTP (R00570, EC 2.7.4.6). Catalysed by nucleoside-diphosphate kinase: ndk.

Glucuronate degradation, glucuronate => pyruvate + glyceraldehyde-3P (module M00061, complete in this genome):
1. D-Glucuronate <=> D-Fructuronate (R01482, EC 5.3.1.12). Catalysed by glucuronate isomerase: uxaC (H4N61_01870).
2. D-Fructuronate <=> D-Mannonate. D-Mannonate + NAD+ <=> D-Fructuronate + NADH + H+ (R02454, EC 1.1.1.57). Catalysed by fructuronate reductase: H4N61_12420.
3. D-Mannonate <=> 2-Dehydro-3-deoxy-D-gluconate. D-Mannonate <=> 2-Dehydro-3-deoxy-D-gluconate + H2O (R05606, EC 4.2.1.8). Catalysed by mannonate dehydratase: uxuA (H4N61_13390).
4. 2-Dehydro-3-deoxy-D-gluconate <=> 2-Dehydro-3-deoxy-6-phospho-D-gluconate. ATP + 2-Dehydro-3-deoxy-D-gluconate <=> ADP + 2-Dehydro-3-deoxy-6-phospho-D-gluconate (R01541, EC 2.7.1.45). Catalysed by 2-dehydro-3-deoxygluconokinase: H4N61_12425.
5. 2-Dehydro-3-deoxy-6-phospho-D-gluconate <=> Pyruvate + D-Glyceraldehyde 3-phosphate. 2-Dehydro-3-deoxy-6-phospho-D-gluconate <=> D-Glyceraldehyde 3-phosphate + Pyruvate (R05605, EC 4.1.2.14). Catalysed by 2-dehydro-3-deoxyphosphogluconate aldolase / (4S)-4-hydroxy-2-oxoglutarate aldolase: eda (H4N61_15185).

Coenzyme A biosynthesis, pantothenate => CoA (module M00120, complete in this genome):
1. Pantothenate <=> D-4'-Phosphopantothenate. ATP + Pantothenate <=> ADP + D-4'-Phosphopantothenate (R03018, EC 2.7.1.33). Catalysed by type I pantothenate kinase: H4N61_17370.
2. D-4'-Phosphopantothenate <=> (R)-4'-Phosphopantothenoyl-L-cysteine. CTP + D-4'-Phosphopantothenate + L-Cysteine <=> CMP + Diphosphate + (R)-4'-Phosphopantothenoyl-L-cysteine (R04231, EC 6.3.2.5). Catalysed by phosphopantothenoylcysteine decarboxylase / phosphopantothenate---cysteine ligase: coaBC (H4N61_13695).
3. (R)-4'-Phosphopantothenoyl-L-cysteine <=> Pantetheine 4'-phosphate. (R)-4'-Phosphopantothenoyl-L-cysteine <=> Pantetheine 4'-phosphate + CO2 (R03269, EC 4.1.1.36). Catalysed by phosphopantothenoylcysteine decarboxylase / phosphopantothenate---cysteine ligase: coaBC.
4. Pantetheine 4'-phosphate <=> Dephospho-CoA. ATP + Pantetheine 4'-phosphate <=> Diphosphate + Dephospho-CoA (R03035, EC 2.7.7.3). Catalysed by pantetheine-phosphate adenylyltransferase: coaD (H4N61_09970).
5. Dephospho-CoA <=> CoA. ATP + Dephospho-CoA <=> ADP + CoA (R00130, EC 2.7.1.24). Catalysed by dephospho-CoA kinase: coaE (H4N61_17290).

Galactonate degradation, De Ley-Doudoroff pathway, galactonate => glycerate-3P (module M00552, complete in this genome):
1. D-Galactonate <=> 2-Dehydro-3-deoxy-D-galactonate. D-Galactonate <=> 2-Dehydro-3-deoxy-D-galactonate + H2O (R03033, EC 4.2.1.6). Catalysed by galactonate dehydratase: H4N61_08600.
2. 2-Dehydro-3-deoxy-D-galactonate <=> 2-Dehydro-3-deoxy-6-phospho-D-galactonate. ATP + 2-Dehydro-3-deoxy-D-galactonate <=> ADP + 2-Dehydro-3-deoxy-6-phospho-D-galactonate (R03387, EC 2.7.1.58). Catalysed by 2-dehydro-3-deoxygalactonokinase: H4N61_07795.
3. 2-Dehydro-3-deoxy-6-phospho-D-galactonate <=> D-Glyceraldehyde 3-phosphate. 2-Dehydro-3-deoxy-6-phospho-D-galactonate <=> Pyruvate + D-Glyceraldehyde 3-phosphate (R01064, EC 4.1.2.21). Catalysed by 2-dehydro-3-deoxyphosphogalactonate aldolase: H4N61_07790.
4. D-Glyceraldehyde 3-phosphate <=> 3-Phospho-D-glyceroyl phosphate. Reaction R01061 (gap), as in step 5 of module M00003.
5. 3-Phospho-D-glyceroyl phosphate <=> 3-Phospho-D-glycerate. Reaction R01512 (H4N61_13980), as in step 4 of module M00003.

Molybdenum cofactor biosynthesis, GTP => molybdenum cofactor (module M00880, complete in this genome):
1. GTP <=> (8S)-3',8-Cyclo-7,8-dihydroguanosine 5'-triphosphate. GTP + S-Adenosyl-L-methionine + Reduced acceptor <=> (8S)-3',8-Cyclo-7,8-dihydroguanosine 5'-triphosphate + 5'-Deoxyadenosine + L-Methionine + Acceptor (R09394, EC 4.1.99.22). Catalysed by GTP 3',8-cyclase: moaA (H4N61_04065).
2. (8S)-3',8-Cyclo-7,8-dihydroguanosine 5'-triphosphate <=> Precursor Z. (8S)-3',8-Cyclo-7,8-dihydroguanosine 5'-triphosphate + H2O <=> Precursor Z + Diphosphate (R11372, EC 4.6.1.17). Catalysed by cyclic pyranopterin monophosphate synthase: moaC (H4N61_07890).
3. Precursor Z <=> Molybdopterin. Precursor Z + 2 Thiocarboxy-[sulfur-carrier protein] <=> Molybdopterin + 2 Sulfur-carrier protein (R09395, EC 2.8.1.12). Catalysed by molybdopterin synthase catalytic subunit: H4N61_12800.
4. Molybdopterin <=> Adenylated molybdopterin. ATP + Molybdopterin <=> Diphosphate + Adenylated molybdopterin (R09726, EC 2.7.7.75). Catalysed by molybdopterin adenylyltransferase: moaB (H4N61_02520).
5. Adenylated molybdopterin <=> Molybdoenzyme molybdenum cofactor. Adenylated molybdopterin + Molybdate <=> Molybdoenzyme molybdenum cofactor + AMP + H2O (R09735, EC 2.10.1.1). Catalysed by molybdopterin molybdotransferase: H4N61_07885.

Adenine ribonucleotide biosynthesis, IMP => ADP,ATP (module M00049, complete in this genome):
1. IMP <=> N6-(1,2-Dicarboxyethyl)-AMP. GTP + IMP + L-Aspartate <=> GDP + Orthophosphate + N6-(1,2-Dicarboxyethyl)-AMP (R01135, EC 6.3.4.4). Catalysed by adenylosuccinate synthase: H4N61_14635.
2. N6-(1,2-Dicarboxyethyl)-AMP <=> AMP. N6-(1,2-Dicarboxyethyl)-AMP <=> Fumarate + AMP (R01083, EC 4.3.2.2). Catalysed by adenylosuccinate lyase: H4N61_10975.
3. AMP <=> ADP. ATP + AMP <=> 2 ADP (R00127, EC 2.7.4.3). Catalysed by adenylate kinase: H4N61_10195.
4. ADP <=> ATP. ATP + NDP <=> ADP + Nucleoside triphosphate (R00331, EC 2.7.4.6). Catalysed by nucleoside-diphosphate kinase: ndk.

Glycine cleavage system (module M00621, complete in this genome):
1. Glycine + Lipoylprotein <=> [Protein]-S8-aminomethyldihydrolipoyllysine + CO2 (R03425, EC 1.4.4.2). Catalysed by glycine cleavage system P protein (glycine dehydrogenase) subunit 1: gcvPA (H4N61_02425); glycine cleavage system P protein (glycine dehydrogenase) subunit 2: gcvPB (H4N61_02420).
2. [Protein]-S8-aminomethyldihydrolipoyllysine + Tetrahydrofolate <=> Dihydrolipoylprotein + 5,10-Methylenetetrahydrofolate + Ammonia (R04125, EC 2.1.2.10). Catalysed by glycine cleavage system T protein (aminomethyltransferase): gcvT (H4N61_02435).
3. Dihydrolipoylprotein <=> Lipoylprotein. Dihydrolipoylprotein + NAD+ <=> Lipoylprotein + NADH + H+ (R03815, EC 1.8.1.4). Catalysed by dihydrolipoyl dehydrogenase: lpdA, H4N61_13435.
4. From the substrate of step 2: Glycine + Tetrahydrofolate <=> Ammonia + 5,10-Methylenetetrahydrofolate. Glycine + Tetrahydrofolate + NAD+ <=> 5,10-Methylenetetrahydrofolate + Ammonia + CO2 + NADH + H+ (R01221, EC 1.4.1.27). Catalysed by glycine cleavage system P protein (glycine dehydrogenase) subunit 1: gcvPA; glycine cleavage system P protein (glycine dehydrogenase) subunit 2: gcvPB; dihydrolipoyl dehydrogenase: lpdA, H4N61_13435; glycine cleavage system T protein (aminomethyltransferase): gcvT; glycine cleavage system H protein: gcvH (H4N61_02430).

Leucine biosynthesis, 2-oxoisovalerate => 2-oxoisocaproate (module M00432, complete in this genome):
1. 3-Methyl-2-oxobutanoic acid + Acetyl-CoA <=> alpha-Isopropylmalate. alpha-Isopropylmalate + CoA <=> Acetyl-CoA + 3-Methyl-2-oxobutanoic acid + H2O (R01213, EC 2.3.3.13). Catalysed by 2-isopropylmalate synthase: H4N61_04130, H4N61_11550.
2. alpha-Isopropylmalate => (2R,3S)-3-Isopropylmalate. alpha-Isopropylmalate <=> 2-Isopropylmaleate + H2O (R03968, EC 4.2.1.33). Catalysed by 3-isopropylmalate/(R)-2-methylmalate dehydratase large subunit: leuC (H4N61_16725); 3-isopropylmalate/(R)-2-methylmalate dehydratase small subunit: leuD (H4N61_17190). Then: (2R,3S)-3-Isopropylmalate <=> 2-Isopropylmaleate + H2O (R04001, EC 4.2.1.33). Catalysed by 3-isopropylmalate/(R)-2-methylmalate dehydratase large subunit: leuC; 3-isopropylmalate/(R)-2-methylmalate dehydratase small subunit: leuD.
3. (2R,3S)-3-Isopropylmalate <=> 4-Methyl-2-oxopentanoate. (2R,3S)-3-Isopropylmalate + NAD+ <=> (2S)-2-Isopropyl-3-oxosuccinate + NADH + H+ (R04426, EC 1.1.1.85). Catalysed by 3-isopropylmalate dehydrogenase: leuB (H4N61_17170). Then: 4-Methyl-2-oxopentanoate + CO2 <=> (2S)-2-Isopropyl-3-oxosuccinate (R01652). Non-enzymatic.

Fatty acid biosynthesis, initiation (module M00082, complete in this genome):
1. Acetyl-CoA <=> Malonyl-CoA. ATP + Acetyl-CoA + HCO3- <=> ADP + Orthophosphate + Malonyl-CoA (R00742, EC 6.4.1.2). Catalysed by acetyl-CoA carboxylase, biotin carboxylase subunit: accC (H4N61_08835); acetyl-CoA carboxylase carboxyl transferase subunit alpha: H4N61_15570; acetyl-CoA carboxylase carboxyl transferase subunit beta: H4N61_17850; acetyl-CoA carboxylase biotin carboxyl carrier protein: accB (H4N61_08830).
2. Malonyl-CoA <=> Malonyl-[acyl-carrier protein]. Malonyl-CoA + Acyl-carrier protein <=> CoA + Malonyl-[acyl-carrier protein] (R01626, EC 2.3.1.39). Catalysed by [acyl-carrier-protein] S-malonyltransferase: fabD (H4N61_04790).
3. From the substrate of step 1: Acetyl-CoA <=> Acetyl-[acyl-carrier protein]. Reaction R01624. No gene is listed for this step.
4. Acetyl-[acyl-carrier protein] + Malonyl-[acyl-carrier protein] <=> Acetoacetyl-[acp]. Reaction R04355 (fabB, fabF), as in step 1 of module M00083.
- Alternative to steps 3-4: Acetyl-CoA + Malonyl-[acyl-carrier protein] <=> Acetoacetyl-[acp]. Acetyl-CoA + Malonyl-[acyl-carrier protein] <=> Acetoacetyl-[acp] + CoA + CO2 (R10707, EC 2.3.1.180). Catalysed by 3-oxoacyl-[acyl-carrier-protein] synthase III: H4N61_05990.

Glycogen biosynthesis, glucose-1P => glycogen/starch (module M00854, complete in this genome):
1. D-Glucose 1-phosphate <=> UDP-glucose. UTP + D-Glucose 1-phosphate <=> Diphosphate + UDP-glucose (R00289, EC 2.7.7.9). Catalysed by UTP--glucose-1-phosphate uridylyltransferase: galU (H4N61_17530).
2. UDP-glucose <=> Amylose. Reaction R00292. No gene is listed for this step.
3. From the substrate of step 1: D-Glucose 1-phosphate <=> ADP-glucose. ATP + D-Glucose 1-phosphate <=> Diphosphate + ADP-glucose (R00948, EC 2.7.7.27). Catalysed by glucose-1-phosphate adenylyltransferase: glgC (H4N61_12140).
4. ADP-glucose <=> Amylose. ADP-glucose + Amylose <=> ADP + Amylose (R02421, EC 2.4.1.21). Catalysed by starch synthase: glgA (H4N61_12135).
5. Amylose <=> Starch (R02110, EC 2.4.1.18). Catalysed by 1,4-alpha-glucan branching enzyme: glgB (H4N61_12145), treZ (H4N61_16160).

Lipoic acid biosynthesis, plants and bacteria, octanoyl-ACP => dihydrolipoyl-E2/H (module M00881, complete in this genome):
1. Octanoyl-[acp] <=> [Lipoyl-carrier protein E2]-N6-octanoyl-L-lysine. Octanoyl-[acp] + Lipoyl-carrier protein E2 <=> [Lipoyl-carrier protein E2]-N6-octanoyl-L-lysine + Acyl-carrier protein (R12427, EC 2.3.1.181). Catalysed by lipoyl(octanoyl) transferase: lipB (H4N61_10080).
2. [Lipoyl-carrier protein E2]-N6-octanoyl-L-lysine <=> Enzyme N6-(dihydrolipoyl)lysine. [Lipoyl-carrier protein E2]-N6-octanoyl-L-lysine + [Fe-S] cluster scaffold protein carrying a [4Fe-4S]2+ cluster + 2 S-Adenosyl-L-methionine + 2 Reduced [2Fe-2S] ferredoxin + 8 H+ <=> Enzyme N6-(dihydrolipoyl)lysine + [Fe-S] cluster scaffold protein + 2 Hydrogen sulfide + 4 Fe2+ + 2 L-Methionine + 2 5'-Deoxyadenosine + 2 Oxidized [2Fe-2S] ferredoxin (R12423, EC 2.8.1.8). Catalysed by lipoyl synthase: lipA (H4N61_08255).
3. From the substrate of step 1: Octanoyl-[acp] <=> [Glycine cleavage system H]-N6-octanoyl-L-lysine. Octanoyl-[acp] + Glycine cleavage system H <=> [Glycine cleavage system H]-N6-octanoyl-L-lysine + Acyl-carrier protein (R12428, EC 2.3.1.181). Catalysed by lipoyl(octanoyl) transferase: lipB.
4. [Glycine cleavage system H]-N6-octanoyl-L-lysine <=> Dihydrolipoylprotein. [Glycine cleavage system H]-N6-octanoyl-L-lysine + [Fe-S] cluster scaffold protein carrying a [4Fe-4S]2+ cluster + 2 S-Adenosyl-L-methionine + 2 Reduced [2Fe-2S] ferredoxin + 8 H+ <=> Dihydrolipoylprotein + [Fe-S] cluster scaffold protein + 2 Hydrogen sulfide + 4 Fe2+ + 2 L-Methionine + 2 5'-Deoxyadenosine + 2 Oxidized [2Fe-2S] ferredoxin (R12424, EC 2.8.1.8). Catalysed by lipoyl synthase: lipA.

UDP-L-FucNAc biosynthesis, UDP-GlcNAc => UDP-L-FucNAc (module M00923, complete in this genome):
1. UDP-N-acetyl-alpha-D-glucosamine <=> UDP-2-acetamido-2,6-dideoxy-beta-L-arabino-hexos-4-ulose. UDP-N-acetyl-alpha-D-glucosamine <=> UDP-2-acetamido-2,6-dideoxy-beta-L-arabino-hexos-4-ulose + H2O (R09697, EC 4.2.1.115). Catalysed by UDP-N-acetylglucosamine 4,6-dehydratase: H4N61_00945.
2. UDP-2-acetamido-2,6-dideoxy-beta-L-arabino-hexos-4-ulose <=> UDP-2-acetamido-2,6-dideoxy-beta-L-lyxo-4-hexulose (R12553, EC 1.1.1.367). Catalysed by UDP-2-acetamido-2,6-beta-L-arabino-hexul-4-ose reductase: H4N61_00950.
3. UDP-2-acetamido-2,6-dideoxy-beta-L-lyxo-4-hexulose <=> UDP-2-acetamido-2,6-dideoxy-beta-L-talose. UDP-2-acetamido-2,6-dideoxy-beta-L-lyxo-4-hexulose + NADPH + H+ <=> UDP-2-acetamido-2,6-dideoxy-beta-L-talose + NADP+ (R12552, EC 1.1.1.367). Catalysed by UDP-2-acetamido-2,6-beta-L-arabino-hexul-4-ose reductase: H4N61_00950.
4. UDP-2-acetamido-2,6-dideoxy-beta-L-talose <=> UDP-N-acetyl-beta-L-fucosamine (R10676, EC 5.1.3.28). Catalysed by UDP-N-acetyl-L-fucosamine synthase: wecB (H4N61_00955).

Guanine ribonucleotide degradation, GMP => Urate (module M00959, complete in this genome):
1. GMP <=> Guanosine. GMP + H2O <=> Guanosine + Orthophosphate (R01227, EC 3.1.3.5). Catalysed by 5'/3'-nucleotidase: surE; 5'-nucleotidase / UDP-sugar diphosphatase: H4N61_13205.
2. Guanosine <=> Guanine. Guanosine + Orthophosphate <=> Guanine + alpha-D-Ribose 1-phosphate (R02147, EC 2.4.2.1). Catalysed by purine-nucleoside phosphorylase: deoD; purine-nucleoside/S-methyl-5'-thioadenosine phosphorylase / adenosine deaminase: pgeF.
3. Guanine <=> Xanthine. Guanine + H2O <=> Xanthine + Ammonia (R01676, EC 3.5.4.3). Catalysed by guanine deaminase: guaD (H4N61_13080).
4. Xanthine <=> Urate. Reaction R02103 (xdhA, xdhB), as in step 7 of module M00958.

Serine biosynthesis, glycerate-3P => serine (module M00020, complete in this genome):
1. 3-Phospho-D-glycerate <=> 3-Phosphonooxypyruvate. 3-Phospho-D-glycerate + NAD+ <=> 3-Phosphonooxypyruvate + NADH + H+ (R01513, EC 1.1.1.95). Catalysed by D-3-phosphoglycerate dehydrogenase / 2-oxoglutarate reductase: H4N61_14625.
2. 3-Phosphonooxypyruvate <=> O-Phospho-L-serine. O-Phospho-L-serine + 2-Oxoglutarate <=> 3-Phosphonooxypyruvate + L-Glutamate (R04173, EC 2.6.1.52). Catalysed by phosphoserine aminotransferase: H4N61_14620.
3. O-Phospho-L-serine <=> L-Serine. O-Phospho-L-serine + H2O <=> L-Serine + Orthophosphate (R00582, EC 3.1.3.3). Catalysed by phosphoserine phosphatase: serB (H4N61_11710).

Proline biosynthesis, glutamate => proline (module M00015, complete in this genome):
1. L-Glutamate <=> L-Glutamyl 5-phosphate. ATP + L-Glutamate <=> ADP + L-Glutamyl 5-phosphate (R00239, EC 2.7.2.11). Catalysed by glutamate 5-kinase: H4N61_16485.
2. L-Glutamyl 5-phosphate <=> L-Glutamate 5-semialdehyde. L-Glutamate 5-semialdehyde + Orthophosphate + NADP+ <=> L-Glutamyl 5-phosphate + NADPH + H+ (R03313, EC 1.2.1.41). Catalysed by glutamate-5-semialdehyde dehydrogenase: H4N61_16490.
3. L-Glutamate 5-semialdehyde <=> (S)-1-Pyrroline-5-carboxylate. L-Glutamate 5-semialdehyde <=> (S)-1-Pyrroline-5-carboxylate + H2O (R03314). Non-enzymatic.
4. (S)-1-Pyrroline-5-carboxylate <=> L-Proline. L-Proline + NADP+ <=> (S)-1-Pyrroline-5-carboxylate + NADPH + H+ (R01251, EC 1.5.1.2). Catalysed by pyrroline-5-carboxylate reductase: H4N61_12815.

Arginine biosynthesis, ornithine => arginine (module M00844, complete in this genome):
1. Carbamoyl phosphate + L-Ornithine <=> L-Citrulline. Carbamoyl phosphate + L-Ornithine <=> Orthophosphate + L-Citrulline (R01398, EC 2.1.3.3). Catalysed by ornithine carbamoyltransferase: argF (H4N61_01235).
2. L-Citrulline + L-Aspartate <=> N-(L-Arginino)succinate. ATP + L-Citrulline + L-Aspartate <=> AMP + Diphosphate + N-(L-Arginino)succinate (R01954, EC 6.3.4.5). Catalysed by argininosuccinate synthase: argG (H4N61_05580).
3. N-(L-Arginino)succinate <=> L-Arginine + Fumarate. N-(L-Arginino)succinate <=> Fumarate + L-Arginine (R01086, EC 4.3.2.1). Catalysed by argininosuccinate lyase: argH (H4N61_07520), argH (H4N61_15695).

Cysteine biosynthesis, serine => cysteine (module M00021, complete in this genome):
1. L-Serine <=> O-Acetyl-L-serine. L-Serine + Acetyl-CoA <=> O-Acetyl-L-serine + CoA (R00586, EC 2.3.1.30). Catalysed by serine O-acetyltransferase: cysE (H4N61_10905).
2. O-Acetyl-L-serine + Hydrogen sulfide <=> L-Cysteine. O-Acetyl-L-serine + Hydrogen sulfide <=> L-Cysteine + Acetate (R00897, EC 2.5.1.47). Catalysed by cysteine synthase: H4N61_06720.

Polyamine biosynthesis, arginine => ornithine => putrescine (module M00134, complete in this genome):
1. L-Arginine <=> L-Ornithine. L-Arginine + H2O <=> L-Ornithine + Urea (R00551, EC 3.5.3.1). Catalysed by arginase: rocF (H4N61_06100).
2. L-Ornithine <=> Putrescine. L-Ornithine <=> Putrescine + CO2 (R00670, EC 4.1.1.17). Catalysed by ornithine decarboxylase: H4N61_10165.

Glutathione biosynthesis, glutamate => glutathione (module M00118, complete in this genome):
1. L-Glutamate <=> gamma-L-Glutamyl-L-cysteine. ATP + L-Glutamate + L-Cysteine <=> ADP + Orthophosphate + gamma-L-Glutamyl-L-cysteine (R00894, EC 6.3.2.2). Catalysed by glutamate---cysteine ligase: H4N61_02255.
2. gamma-L-Glutamyl-L-cysteine <=> Glutathione. ATP + gamma-L-Glutamyl-L-cysteine + Glycine <=> ADP + Orthophosphate + Glutathione (R00497, EC 6.3.2.3). Catalysed by glutathione synthase: gshB (H4N61_17505).

CAM (Crassulacean acid metabolism), light (module M00169, complete in this genome):
1. (S)-Malate <=> Pyruvate + CO2. (S)-Malate + NADP+ <=> Pyruvate + CO2 + NADPH + H+ (R00216, EC 1.1.1.40). Catalysed by malate dehydrogenase (oxaloacetate-decarboxylating)(NADP+): H4N61_08295, H4N61_14115.
2. Pyruvate <=> Phosphoenolpyruvate. ATP + Pyruvate + Orthophosphate <=> AMP + Phosphoenolpyruvate + Diphosphate (R00206, EC 2.7.9.1). Catalysed by pyruvate, orthophosphate dikinase: H4N61_02625.

Proline degradation, proline => glutamate (module M00970, complete in this genome):
1. L-Proline <=> (S)-1-Pyrroline-5-carboxylate. L-Proline + Quinone <=> (S)-1-Pyrroline-5-carboxylate + Hydroquinone (R01253, EC 1.5.5.2). Catalysed by RHH-type transcriptional regulator, proline utilization regulon repressor / proline dehydrogenase / delta 1-pyrroline-5-carboxylate dehydrogenase: putA (H4N61_03460).
2. (S)-1-Pyrroline-5-carboxylate <=> L-Glutamate 5-semialdehyde. L-Glutamate 5-semialdehyde <=> (S)-1-Pyrroline-5-carboxylate + H2O (R03314). Non-enzymatic.
3. L-Glutamate 5-semialdehyde <=> L-Glutamate. L-Glutamate 5-semialdehyde + NADP+ + H2O <=> L-Glutamate + NADPH + H+ (R13148, EC 1.2.1.88). Catalysed by RHH-type transcriptional regulator, proline utilization regulon repressor / proline dehydrogenase / delta 1-pyrroline-5-carboxylate dehydrogenase: putA.

UDP-GlcA/GalA biosynthesis, UDP-Glc => UDP-GlcA => UDP-GalA (module M00999, complete in this genome):
1. UDP-glucose <=> UDP-glucuronate. UDP-glucose + H2O + 2 NAD+ <=> UDP-glucuronate + 2 NADH + 2 H+ (R00286, EC 1.1.1.22). Catalysed by UDPglucose 6-dehydrogenase: H4N61_03065, H4N61_10830.
2. UDP-glucuronate <=> UDP-D-galacturonate (R01385, EC 5.1.3.6). Catalysed by UDP-glucuronate 4-epimerase: H4N61_00630.

UDP-Galf biosynthesis, UDP-Glc => UDP-Galf (module M01004, complete in this genome):
1. UDP-glucose <=> UDP-alpha-D-galactose (R00291, EC 5.1.3.2). Catalysed by UDP-glucose 4-epimerase: galE (H4N61_17525).
2. UDP-alpha-D-galactose <=> UDP-alpha-D-galactofuranose (R00505, EC 5.4.99.9). Catalysed by UDP-galactopyranose mutase: glf (H4N61_10690).

beta-Oxidation (module M00087, partly present):
1. Palmitoyl-CoA <=> trans-Hexadec-2-enoyl-CoA. Palmitoyl-CoA + FAD <=> trans-Hexadec-2-enoyl-CoA + FADH2 (R01279, EC 1.3.99.-). Catalysed by acyl-CoA dehydrogenase: H4N61_14895.
2. trans-Hexadec-2-enoyl-CoA <=> (S)-3-Hydroxyhexadecanoyl-CoA. (S)-3-Hydroxyhexadecanoyl-CoA <=> trans-Hexadec-2-enoyl-CoA + H2O (R04738, EC 4.2.1.17). Catalysed by 3-hydroxyacyl-CoA dehydrogenase / enoyl-CoA hydratase / 3-hydroxybutyryl-CoA epimerase: H4N61_14890.
3. (S)-3-Hydroxyhexadecanoyl-CoA <=> 3-Oxopalmitoyl-CoA. (S)-3-Hydroxyhexadecanoyl-CoA + NAD+ <=> 3-Oxopalmitoyl-CoA + NADH + H+ (R04737, EC 1.1.1.35). Catalysed by 3-hydroxyacyl-CoA dehydrogenase / enoyl-CoA hydratase / 3-hydroxybutyryl-CoA epimerase: H4N61_14890; 3-hydroxyacyl-CoA dehydrogenase: H4N61_02980.
4. 3-Oxopalmitoyl-CoA <=> Tetradecanoyl-CoA + Acetyl-CoA. Reaction R03991. No gene is listed for this step.
5. Tetradecanoyl-CoA <=> trans-Tetradec-2-enoyl-CoA. Tetradecanoyl-CoA + FAD <=> trans-Tetradec-2-enoyl-CoA + FADH2 (R03990, EC 1.3.99.-). Catalysed by acyl-CoA dehydrogenase: H4N61_14895.
6. trans-Tetradec-2-enoyl-CoA <=> (S)-3-Hydroxytetradecanoyl-CoA. (S)-3-Hydroxytetradecanoyl-CoA <=> trans-Tetradec-2-enoyl-CoA + H2O (R04740, EC 4.2.1.17). Catalysed by 3-hydroxyacyl-CoA dehydrogenase / enoyl-CoA hydratase / 3-hydroxybutyryl-CoA epimerase: H4N61_14890.
7. (S)-3-Hydroxytetradecanoyl-CoA <=> 3-Oxotetradecanoyl-CoA. (S)-3-Hydroxytetradecanoyl-CoA + NAD+ <=> 3-Oxotetradecanoyl-CoA + NADH (R04739, EC 1.1.1.35). Catalysed by 3-hydroxyacyl-CoA dehydrogenase / enoyl-CoA hydratase / 3-hydroxybutyryl-CoA epimerase: H4N61_14890; 3-hydroxyacyl-CoA dehydrogenase: H4N61_02980.
8. 3-Oxotetradecanoyl-CoA <=> Lauroyl-CoA + Acetyl-CoA. Reaction R03858. No gene is listed for this step.
9. Lauroyl-CoA <=> 2-trans-Dodecenoyl-CoA. Lauroyl-CoA + FAD <=> 2-trans-Dodecenoyl-CoA + FADH2 (R03857, EC 1.3.99.-). Catalysed by acyl-CoA dehydrogenase: H4N61_14895.
10. 2-trans-Dodecenoyl-CoA <=> (S)-3-Hydroxydodecanoyl-CoA. (S)-3-Hydroxydodecanoyl-CoA <=> 2-trans-Dodecenoyl-CoA + H2O (R04170, EC 4.2.1.17). Catalysed by 3-hydroxyacyl-CoA dehydrogenase / enoyl-CoA hydratase / 3-hydroxybutyryl-CoA epimerase: H4N61_14890.
11. (S)-3-Hydroxydodecanoyl-CoA <=> 3-Oxododecanoyl-CoA. (S)-3-Hydroxydodecanoyl-CoA + NAD+ <=> 3-Oxododecanoyl-CoA + NADH + H+ (R04741, EC 1.1.1.35). Catalysed by 3-hydroxyacyl-CoA dehydrogenase / enoyl-CoA hydratase / 3-hydroxybutyryl-CoA epimerase: H4N61_14890; 3-hydroxyacyl-CoA dehydrogenase: H4N61_02980.
12. 3-Oxododecanoyl-CoA <=> Decanoyl-CoA + Acetyl-CoA. Reaction R04742. No gene is listed for this step.
13. Decanoyl-CoA <=> trans-Dec-2-enoyl-CoA. Decanoyl-CoA + FAD <=> trans-Dec-2-enoyl-CoA + FADH2 (R04754, EC 1.3.99.-). Catalysed by acyl-CoA dehydrogenase: H4N61_14895.
14. trans-Dec-2-enoyl-CoA <=> (S)-Hydroxydecanoyl-CoA. (S)-Hydroxydecanoyl-CoA <=> trans-Dec-2-enoyl-CoA + H2O (R04744, EC 4.2.1.17). Catalysed by 3-hydroxyacyl-CoA dehydrogenase / enoyl-CoA hydratase / 3-hydroxybutyryl-CoA epimerase: H4N61_14890.
15. (S)-Hydroxydecanoyl-CoA <=> 3-Oxodecanoyl-CoA. (S)-Hydroxydecanoyl-CoA + NAD+ <=> 3-Oxodecanoyl-CoA + NADH + H+ (R04743, EC 1.1.1.35). Catalysed by 3-hydroxyacyl-CoA dehydrogenase: H4N61_02980.
16. 3-Oxodecanoyl-CoA <=> Octanoyl-CoA + Acetyl-CoA. Reaction R03778. No gene is listed for this step.
17. Octanoyl-CoA <=> trans-Oct-2-enoyl-CoA. Octanoyl-CoA + FAD <=> trans-Oct-2-enoyl-CoA + FADH2 (R03777, EC 1.3.99.-). Catalysed by acyl-CoA dehydrogenase: H4N61_14895.
18. trans-Oct-2-enoyl-CoA <=> (S)-3-Hydroxyoctanoyl-CoA. (S)-3-Hydroxyoctanoyl-CoA <=> trans-Oct-2-enoyl-CoA + H2O (R04746, EC 4.2.1.17). Catalysed by 3-hydroxyacyl-CoA dehydrogenase / enoyl-CoA hydratase / 3-hydroxybutyryl-CoA epimerase: H4N61_14890.
19. (S)-3-Hydroxyoctanoyl-CoA <=> 3-Oxooctanoyl-CoA. (S)-3-Hydroxyoctanoyl-CoA + NAD+ <=> 3-Oxooctanoyl-CoA + NADH + H+ (R04745, EC 1.1.1.35). Catalysed by 3-hydroxyacyl-CoA dehydrogenase / enoyl-CoA hydratase / 3-hydroxybutyryl-CoA epimerase: H4N61_14890; 3-hydroxyacyl-CoA dehydrogenase: H4N61_02980.
20. 3-Oxooctanoyl-CoA <=> Hexanoyl-CoA + Acetyl-CoA. Reaction R04747. No gene is listed for this step.
21. Hexanoyl-CoA <=> trans-Hex-2-enoyl-CoA. Hexanoyl-CoA + FAD <=> trans-Hex-2-enoyl-CoA + FADH2 (R04751, EC 1.3.99.-). Catalysed by acyl-CoA dehydrogenase: H4N61_14895.
22. trans-Hex-2-enoyl-CoA <=> (S)-Hydroxyhexanoyl-CoA. (S)-Hydroxyhexanoyl-CoA <=> trans-Hex-2-enoyl-CoA + H2O (R04749, EC 4.2.1.17). Catalysed by 3-hydroxyacyl-CoA dehydrogenase / enoyl-CoA hydratase / 3-hydroxybutyryl-CoA epimerase: H4N61_14890.
23. (S)-Hydroxyhexanoyl-CoA <=> 3-Oxohexanoyl-CoA. (S)-Hydroxyhexanoyl-CoA + NAD+ <=> 3-Oxohexanoyl-CoA + NADH + H+ (R04748, EC 1.1.1.35). Catalysed by 3-hydroxyacyl-CoA dehydrogenase / enoyl-CoA hydratase / 3-hydroxybutyryl-CoA epimerase: H4N61_14890; 3-hydroxyacyl-CoA dehydrogenase: H4N61_02980.
24. 3-Oxohexanoyl-CoA <=> Butanoyl-CoA + Acetyl-CoA. Acetyl-CoA + Butanoyl-CoA <=> CoA + 3-Oxohexanoyl-CoA (R01177, EC 2.3.1.9). Catalysed by acetyl-CoA C-acetyltransferase: H4N61_07405, H4N61_14885.
25. Butanoyl-CoA <=> Crotonoyl-CoA. Butanoyl-CoA + FAD <=> FADH2 + Crotonoyl-CoA (R01175, EC 1.3.99.-). Catalysed by acyl-CoA dehydrogenase: H4N61_14895.
26. Crotonoyl-CoA <=> (S)-3-Hydroxybutanoyl-CoA. (S)-3-Hydroxybutanoyl-CoA <=> Crotonoyl-CoA + H2O (R03026, EC 4.2.1.17). Catalysed by 3-hydroxyacyl-CoA dehydrogenase / enoyl-CoA hydratase / 3-hydroxybutyryl-CoA epimerase: H4N61_14890.
27. (S)-3-Hydroxybutanoyl-CoA <=> Acetoacetyl-CoA. (S)-3-Hydroxybutanoyl-CoA + NAD+ <=> Acetoacetyl-CoA + NADH + H+ (R01975, EC 1.1.1.35). Catalysed by 3-hydroxyacyl-CoA dehydrogenase / enoyl-CoA hydratase / 3-hydroxybutyryl-CoA epimerase: H4N61_14890; 3-hydroxyacyl-CoA dehydrogenase: H4N61_02980.
28. Acetoacetyl-CoA <=> Acetyl-CoA. 2 Acetyl-CoA <=> CoA + Acetoacetyl-CoA (R00238, EC 2.3.1.9). Catalysed by acetyl-CoA C-acetyltransferase: H4N61_07405, H4N61_14885.

Reductive pentose phosphate cycle (Calvin cycle) (module M00165, partly present):
1. CO2 + D-Ribulose 1,5-bisphosphate <=> 3-Phospho-D-glycerate. Reaction R00024. No gene is listed for this step.
2. 3-Phospho-D-glycerate <=> 3-Phospho-D-glyceroyl phosphate. Reaction R01512 (H4N61_13980), as in step 4 of module M00003.
3. 3-Phospho-D-glyceroyl phosphate <=> D-Glyceraldehyde 3-phosphate. Reaction R01061 (gap), as in step 5 of module M00003.
4. D-Glyceraldehyde 3-phosphate <=> Glycerone phosphate. Reaction R01015 (H4N61_07920), as in step 6 of module M00003.
5. D-Glyceraldehyde 3-phosphate + Glycerone phosphate <=> D-Fructose 1,6-bisphosphate. Reaction R01068 (H4N61_13990), as in step 7 of module M00003.
6. D-Fructose 1,6-bisphosphate <=> D-Fructose 6-phosphate. Reaction R00762 (H4N61_04165, glpX), as in step 8 of module M00003.
7. D-Fructose 6-phosphate + D-Glyceraldehyde 3-phosphate <=> D-Erythrose 4-phosphate + D-Xylulose 5-phosphate. Reaction R01067 (tkt), as in step 8 of module M00004.
8. D-Erythrose 4-phosphate + Glycerone phosphate <=> Sedoheptulose 1,7-bisphosphate. Sedoheptulose 1,7-bisphosphate <=> Glycerone phosphate + D-Erythrose 4-phosphate (R01829, EC 4.1.2.13). Catalysed by fructose-bisphosphate aldolase, class I: H4N61_13990.
9. From the product of step 7: D-Erythrose 4-phosphate + D-Fructose 6-phosphate <=> Sedoheptulose 7-phosphate + D-Glyceraldehyde 3-phosphate. Reaction R08575 (tal), as in step 7 of module M00004.
10. From the product of step 8: Sedoheptulose 1,7-bisphosphate <=> Sedoheptulose 7-phosphate. Sedoheptulose 1,7-bisphosphate + H2O <=> Sedoheptulose 7-phosphate + Orthophosphate (R01845, EC 3.1.3.11, 3.1.3.37). Catalysed by fructose-1,6-bisphosphatase II / sedoheptulose-1,7-bisphosphatase: glpX.
11. Sedoheptulose 7-phosphate + D-Glyceraldehyde 3-phosphate <=> D-Ribose 5-phosphate + D-Xylulose 5-phosphate. Reaction R01641 (tkt), as in step 6 of module M00004.
12. D-Ribose 5-phosphate <=> D-Ribulose 5-phosphate. Reaction R01056 (rpiA), as in step 5 of module M00004.
13. From the product of step 11: D-Xylulose 5-phosphate <=> D-Ribulose 5-phosphate. Reaction R01529 (H4N61_10965), as in step 4 of module M00004.
